Cationic antimicrobial peptide (CAMP) resistance - Burkholderia pseudomallei 1106a
KEGG pathway bpl01503
Organism: Burkholderia pseudomallei 1106a (Prokaryotes > Bacteria > Betaproteobacteria > Burkholderia)
Derived from the reference map by orthology, which does not show that the pathway is active here.
Only part of this genome's gene assignments is listed here.
Class: Human Diseases > Drug resistance: antimicrobial

Interactions and regulation (reference wiring, genes placed by orthology):
  bpeA binds bpeB.
  The complex of bpeA + bpeB binds BURPS1106A_3644 [tolC]/BURPS1106A_A1738 [tolC].
  lpxA activates KDO2-lipid A.

Genes:
  lpxA (BURPS1106A_2480): UDP-N-acetylglucosamine acyltransferase [K00677; EC 2.3.1.129]
  bpeA (BURPS1106A_0859): membrane fusion protein, multidrug efflux system [K03585]
  dsbA (BURPS1106A_0428): thiol:disulfide interchange protein DsbA [K03673; EC 1.8.4.15]
  ppiA (BURPS1106A_2598): peptidyl-prolyl cis-trans isomerase A [K03767; EC 5.2.1.8]
  BURPS1106A_0853: periplasmic serine protease, Do/DeqQ family [K04771; EC 3.4.21.107]
  BURPS1106A_1664: PDZ domain protein [K04771; EC 3.4.21.107]
  BURPS1106A_2845: putative serine protease MucD [K04771; EC 3.4.21.107]
  arnC (BURPS1106A_2276): undecaprenyl-phosphate 4-deoxy-4-formamido-L-arabinose transferase [K10012; EC 2.4.2.53]
  BURPS1106A_3644: outer membrane efflux protein [K12340]
  BURPS1106A_A1738: putative outer membrane protein TolC [K12340]
  bpeB (BURPS1106A_0860): multidrug efflux pump [K18138]
